Transport, periplasmatic in Escherichia coli KTE119 (part 6 of 6)
Subsystem of AGORA2 Escherichia coli KTE119, a genome-scale metabolic model of Escherichia coli KTE119, version 2.01. It holds 1162 reactions.

- SCH 57871 Glucuronide [extracellular space] <=> SCH 57871 Glucuronide [periplasm]. SCH 57871 Glucuronide diffusion extracellular to periplasm, no gene assigned.
- H+ [periplasm] + SCH 57871 Glucuronide [periplasm] => H+ [cytosol] + SCH 57871 Glucuronide [cytosol]. Glucuronate transport in via proton symport SCH 57871 Glucuronide, periplasmatic, no gene assigned.
- SCH 57871 [cytosol] => SCH 57871 [periplasm]. beta-glucuronidase reaction product export SCH 57871, periplasmatic, no gene assigned.
- SCH 57871 [extracellular space] <=> SCH 57871 [periplasm]. SCH 57871 diffusion extracellular to periplasm, no gene assigned.
- selenite [extracellular space] <=> selenite [periplasm]. selenite diffusion extracellular to periplasm, no gene assigned.
- selenate [extracellular space] <=> selenate [periplasm]. selenate diffusion extracellular to periplasm, no gene assigned.
- D-serine [extracellular space] <=> D-serine [periplasm]. D-serine diffusion extracellular to periplasm, no gene assigned.
- H+ [periplasm] + D-serine [periplasm] <=> H+ [cytosol] + D-serine [cytosol]. d_Serine transport via proton symport, periplasmatic, no gene assigned.
- L-serine [extracellular space] <=> L-serine [periplasm]. L-serine diffusion extracellular to periplasm, no gene assigned.
- H+ [periplasm] + L-serine [periplasm] => H+ [cytosol] + L-serine [cytosol]. Major Facilitator (Mfs) Tcdb:2.A.18.8.1, periplasmatic, no gene assigned.
- L-serine [periplasm] <=> L-serine [cytosol]. Major Facilitator (Mfs) Tcdb:2.A.1.44.1, periplasmatic, no gene assigned.
- Nw 1689 Acyl Glucuronide [extracellular space] <=> Nw 1689 Acyl Glucuronide [periplasm]. Nw 1689 Acyl Glucuronide diffusion extracellular to periplasm, no gene assigned.
- H+ [periplasm] + Nw 1689 Acyl Glucuronide [periplasm] => H+ [cytosol] + Nw 1689 Acyl Glucuronide [cytosol]. Glucuronate transport in via proton symport Nw 1689 Acyl Glucuronide, periplasmatic, no gene assigned.
- Nw 1689 (N-Dealkylated Safinamide) [cytosol] => Nw 1689 (N-Dealkylated Safinamide) [periplasm]. beta-glucuronidase reaction product export Nw 1689 (N-Dealkylated Safinamide), periplasmatic, no gene assigned.
- Nw 1689 (N-Dealkylated Safinamide) [extracellular space] <=> Nw 1689 (N-Dealkylated Safinamide) [periplasm]. Nw 1689 (N-Dealkylated Safinamide) diffusion extracellular to periplasm, no gene assigned.
- Sulfathiazole Glucuronide [extracellular space] <=> Sulfathiazole Glucuronide [periplasm]. Sulfathiazole Glucuronide diffusion extracellular to periplasm, no gene assigned.
- H+ [periplasm] + Sulfathiazole Glucuronide [periplasm] => H+ [cytosol] + Sulfathiazole Glucuronide [cytosol]. Glucuronate transport in via proton symport Sulfathiazole Glucuronide, periplasmatic, no gene assigned.
- Sulfathiazole [cytosol] => Sulfathiazole [periplasm]. beta-glucuronidase reaction product export Sulfathiazole, periplasmatic, no gene assigned.
- Sulfathiazole [extracellular space] <=> Sulfathiazole [periplasm]. Sulfathiazole diffusion extracellular to periplasm, no gene assigned.
- Siroheme [extracellular space] <=> Siroheme [periplasm]. Siroheme diffusion extracellular to periplasm, no gene assigned.
- ATP [cytosol] + H2O [cytosol] + Siroheme [periplasm] => ADP [cytosol] + H+ [cytosol] + phosphate [cytosol] + Siroheme [cytosol]. Siroheme transport via ABC system, periplasmatic, no gene assigned.
- simvastatin-acyl-glucuronide [extracellular space] <=> simvastatin-acyl-glucuronide [periplasm]. simvastatin-acyl-glucuronide diffusion extracellular to periplasm, no gene assigned.
- H+ [periplasm] + simvastatin-acyl-glucuronide [periplasm] => H+ [cytosol] + simvastatin-acyl-glucuronide [cytosol]. Glucuronate transport in via proton symport simvastatin-acyl-glucuronide, periplasmatic, no gene assigned.
- 2-Sulfamoylacetylphenol Glucuronide [extracellular space] <=> 2-Sulfamoylacetylphenol Glucuronide [periplasm]. 2-Sulfamoylacetylphenol Glucuronide diffusion extracellular to periplasm, no gene assigned.
- H+ [periplasm] + 2-Sulfamoylacetylphenol Glucuronide [periplasm] => H+ [cytosol] + 2-Sulfamoylacetylphenol Glucuronide [cytosol]. Glucuronate transport in via proton symport 2-Sulfamoylacetylphenol Glucuronide, periplasmatic, no gene assigned.
- 2-Sulfamoylacetylphenol [cytosol] => 2-Sulfamoylacetylphenol [periplasm]. beta-glucuronidase reaction product export 2-Sulfamoylacetylphenol, periplasmatic, no gene assigned.
- 2-Sulfamoylacetylphenol [extracellular space] <=> 2-Sulfamoylacetylphenol [periplasm]. 2-Sulfamoylacetylphenol diffusion extracellular to periplasm, no gene assigned.
- simvastatin dihydroxy acid form [cytosol] => simvastatin dihydroxy acid form [periplasm]. beta-glucuronidase reaction product export simvastatin dihydroxy acid form, periplasmatic, no gene assigned.
- simvastatin dihydroxy acid form [extracellular space] <=> simvastatin dihydroxy acid form [periplasm]. simvastatin dihydroxy acid form diffusion extracellular to periplasm, no gene assigned.
- SN38 glucuronide [extracellular space] <=> SN38 glucuronide [periplasm]. SN38 glucuronide diffusion extracellular to periplasm, no gene assigned.
- H+ [periplasm] + SN38 glucuronide [periplasm] => H+ [cytosol] + SN38 glucuronide [cytosol]. Glucuronate transport in via proton symport SN38 glucuronide, periplasmatic, no gene assigned.
- SN-38 [cytosol] => SN-38 [periplasm]. beta-glucuronidase reaction product export SN-38 (active metabolite of irinotecan), periplasmatic, no gene assigned.
- SN-38 [extracellular space] <=> SN-38 [periplasm]. SN-38 diffusion extracellular to periplasm, no gene assigned.
- sulfate [extracellular space] <=> sulfate [periplasm]. sulfate diffusion extracellular to periplasm, no gene assigned.
- H+ [periplasm] + sulfate [periplasm] <=> H+ [cytosol] + sulfate [cytosol]. sulfate transport in via proton symport, periplasmatic, no gene assigned.
- ATP [cytosol] + H2O [cytosol] + sulfate [periplasm] => ADP [cytosol] + H+ [cytosol] + phosphate [cytosol] + sulfate [cytosol]. sulfate transport via ABC system, periplasmatic (EC 3.6.3.25), no gene assigned.
- Spermidine [extracellular space] <=> Spermidine [periplasm]. Spermidine diffusion extracellular to periplasm, no gene assigned.
- ATP [cytosol] + H2O [cytosol] + Spermidine [periplasm] => ADP [cytosol] + H+ [cytosol] + phosphate [cytosol] + Spermidine [cytosol]. spermidine transport via ABC system, periplasmatic (EC 3.6.3.31), no gene assigned.
- Sulfinpyrazone Glucuronide [extracellular space] <=> Sulfinpyrazone Glucuronide [periplasm]. Sulfinpyrazone Glucuronide diffusion extracellular to periplasm, no gene assigned.
- H+ [periplasm] + Sulfinpyrazone Glucuronide [periplasm] => H+ [cytosol] + Sulfinpyrazone Glucuronide [cytosol]. Glucuronate transport in via proton symport Sulfinpyrazone Glucuronide, periplasmatic, no gene assigned.
- Sulfinpyrazone Sulfone Glucuronide [extracellular space] <=> Sulfinpyrazone Sulfone Glucuronide [periplasm]. Sulfinpyrazone Sulfone Glucuronide diffusion extracellular to periplasm, no gene assigned.
- H+ [periplasm] + Sulfinpyrazone Sulfone Glucuronide [periplasm] => H+ [cytosol] + Sulfinpyrazone Sulfone Glucuronide [cytosol]. Glucuronate transport in via proton symport Sulfinpyrazone Sulfone Glucuronide, periplasmatic, no gene assigned.
- Sulfinpyrazone Sulfone [cytosol] => Sulfinpyrazone Sulfone [periplasm]. beta-glucuronidase reaction product export Sulfinpyrazone Sulfone, periplasmatic, no gene assigned.
- Sulfinpyrazone Sulfone [extracellular space] <=> Sulfinpyrazone Sulfone [periplasm]. Sulfinpyrazone Sulfone diffusion extracellular to periplasm, no gene assigned.
- Sulfinpyrazone [cytosol] => Sulfinpyrazone [periplasm]. beta-glucuronidase reaction product export Sulfinpyrazone, periplasmatic, no gene assigned.
- Sulfinpyrazone [extracellular space] <=> Sulfinpyrazone [periplasm]. Sulfinpyrazone diffusion extracellular to periplasm, no gene assigned.
- Sitagliptin M3 (Ether Glucuronide Conjugate Of A Hydroxylated Derivative) [extracellular space] <=> Sitagliptin M3 (Ether Glucuronide Conjugate Of A Hydroxylated Derivative) [periplasm]. Sitagliptin M3 (Ether Glucuronide Conjugate Of A Hydroxylated Derivative) diffusion extracellular to periplasm, no gene assigned.
- H+ [periplasm] + Sitagliptin M3 (Ether Glucuronide Conjugate Of A Hydroxylated Derivative) [periplasm] => H+ [cytosol] + Sitagliptin M3 (Ether Glucuronide Conjugate Of A Hydroxylated Derivative) [cytosol]. Glucuronate transport in via proton symport Sitagliptin M3 (Ether Glucuronide Conjugate Of A Hydroxylated Derivative), periplasm... <Preview truncated at 128 characters>, no gene assigned.
- Sitagliptin M4 (N-Carbomyl Glucuronide Conjugate) [extracellular space] <=> Sitagliptin M4 (N-Carbomyl Glucuronide Conjugate) [periplasm]. Sitagliptin M4 (N-Carbomyl Glucuronide Conjugate) diffusion extracellular to periplasm, no gene assigned.
- H+ [periplasm] + Sitagliptin M4 (N-Carbomyl Glucuronide Conjugate) [periplasm] => H+ [cytosol] + Sitagliptin M4 (N-Carbomyl Glucuronide Conjugate) [cytosol]. Glucuronate transport in via proton symport Sitagliptin M4 (N-Carbomyl Glucuronide Conjugate), periplasmatic, no gene assigned.
- Sitagliptin [cytosol] => Sitagliptin [periplasm]. beta-glucuronidase reaction product export Sitagliptin, periplasmatic, no gene assigned.
- Sitagliptin [extracellular space] <=> Sitagliptin [periplasm]. Sitagliptin diffusion extracellular to periplasm, no gene assigned.
- Stachyose [extracellular space] <=> Stachyose [periplasm]. Stachyose diffusion extracellular to periplasm, no gene assigned.
- ATP [cytosol] + H2O [cytosol] + Stachyose [periplasm] => ADP [cytosol] + H+ [cytosol] + phosphate [cytosol] + Stachyose [cytosol]. stachyose transport via ABC system (import), periplasmatic, no gene assigned.
- Sucrose [extracellular space] <=> Sucrose [periplasm]. Sucrose diffusion extracellular to periplasm, no gene assigned.
- Phosphoenolpyruvate [cytosol] + Sucrose [periplasm] => Pyruvate [cytosol] + Sucrose 6-phosphate [cytosol]. sucrose transport via PEP:Pyr PTS, periplasmatic, no gene assigned.
- sulfoacetate [extracellular space] <=> sulfoacetate [periplasm]. sulfoacetate diffusion extracellular to periplasm, no gene assigned.
- ATP [cytosol] + H2O [cytosol] + sulfoacetate [periplasm] => ADP [cytosol] + H+ [cytosol] + phosphate [cytosol] + sulfoacetate [cytosol]. sulfoacetate transport via ABC system, periplasmatic, no gene assigned.
- S-4-Hydroxywarfarin Glucuronate [extracellular space] <=> S-4-Hydroxywarfarin Glucuronate [periplasm]. S-4-Hydroxywarfarin Glucuronate diffusion extracellular to periplasm, no gene assigned.
- S-4-Hydroxywarfarin Glucuronate [periplasm] + H+ [periplasm] => S-4-Hydroxywarfarin Glucuronate [cytosol] + H+ [cytosol]. Glucuronate transport in via proton symport S-4-Hydroxywarfarin Glucuronate, periplasmatic, no gene assigned.
- S-4-Hydroxywarfarin [cytosol] => S-4-Hydroxywarfarin [periplasm]. beta-glucuronidase reaction product export S-4-Hydroxywarfarin, periplasmatic, no gene assigned.
- S-4-Hydroxywarfarin [extracellular space] <=> S-4-Hydroxywarfarin [periplasm]. S-4-Hydroxywarfarin diffusion extracellular to periplasm, no gene assigned.
- S-6-Hydroxywarfarin Glucuronate [extracellular space] <=> S-6-Hydroxywarfarin Glucuronate [periplasm]. S-6-Hydroxywarfarin Glucuronate diffusion extracellular to periplasm, no gene assigned.
- S-6-Hydroxywarfarin Glucuronate [periplasm] + H+ [periplasm] => S-6-Hydroxywarfarin Glucuronate [cytosol] + H+ [cytosol]. Glucuronate transport in via proton symport S-6-Hydroxywarfarin Glucuronate, periplasmatic, no gene assigned.
- S-6-Hydroxywarfarin [cytosol] => S-6-Hydroxywarfarin [periplasm]. beta-glucuronidase reaction product export S-6-Hydroxywarfarin, periplasmatic, no gene assigned.
- S-6-Hydroxywarfarin [extracellular space] <=> S-6-Hydroxywarfarin [periplasm]. S-6-Hydroxywarfarin diffusion extracellular to periplasm, no gene assigned.
- D-Tagaturonate [extracellular space] <=> D-Tagaturonate [periplasm]. D-Tagaturonate diffusion extracellular to periplasm, no gene assigned.
- ATP [cytosol] + H2O [cytosol] + D-Tagaturonate [periplasm] => ADP [cytosol] + H+ [cytosol] + phosphate [cytosol] + D-Tagaturonate [cytosol]. D-Tagaturonate transport via ABC system, periplasmatic, no gene assigned.
- N-(2-Methyl-3-Chlorophenyl)-Anthranilic Acid [extracellular space] <=> N-(2-Methyl-3-Chlorophenyl)-Anthranilic Acid [periplasm]. N-(2-Methyl-3-Chlorophenyl)-Anthranilic Acid diffusion extracellular to periplasm, no gene assigned.
- H+ [periplasm] + N-(2-Methyl-3-Chlorophenyl)-Anthranilic Acid [periplasm] => H+ [cytosol] + N-(2-Methyl-3-Chlorophenyl)-Anthranilic Acid [cytosol]. Glucuronate transport in via proton symport N-(2-Methyl-3-Chlorophenyl)-Anthranilic Acid, periplasmatic, no gene assigned.
- Taurine [extracellular space] <=> Taurine [periplasm]. Taurine diffusion extracellular to periplasm, no gene assigned.
- ATP [cytosol] + H2O [cytosol] + Taurine [periplasm] => ADP [cytosol] + H+ [cytosol] + phosphate [cytosol] + Taurine [cytosol]. taurine transport via ABC system, periplasmatic (EC 3.6.3.36), no gene assigned.
- taurocholate [extracellular space] <=> taurocholate [periplasm]. Taurocholate diffusion extracellular to periplasm, no gene assigned.
- taurochenodeoxycholate [extracellular space] <=> taurochenodeoxycholate [periplasm]. taurochenodeoxycholate diffusion extracellular to periplasm, no gene assigned.
- Taurodeoxycholic acid [extracellular space] <=> Taurodeoxycholic acid [periplasm]. Taurodeoxycholic acid diffusion extracellular to periplasm, no gene assigned.
- Troglitazone Glucuronide [extracellular space] <=> Troglitazone Glucuronide [periplasm]. Troglitazone Glucuronide diffusion extracellular to periplasm, no gene assigned.
- H+ [periplasm] + Troglitazone Glucuronide [periplasm] => H+ [cytosol] + Troglitazone Glucuronide [cytosol]. Glucuronate transport in via proton symport Troglitazone Glucuronide, periplasmatic, no gene assigned.
- Troglitazone [cytosol] => Troglitazone [periplasm]. beta-glucuronidase reaction product export Troglitazone, periplasmatic, no gene assigned.
- Troglitazone [extracellular space] <=> Troglitazone [periplasm]. Troglitazone diffusion extracellular to periplasm, no gene assigned.
- 5,6,7,8-Tetrahydrofolate [cytosol] => 5,6,7,8-Tetrahydrofolate [periplasm]. Tetrahydrofolate secretion, periplasmatic, no gene assigned.
- 5,6,7,8-Tetrahydrofolate [extracellular space] <=> 5,6,7,8-Tetrahydrofolate [periplasm]. 5,6,7,8-Tetrahydrofolate diffusion extracellular to periplasm, no gene assigned.
- Thiamin [extracellular space] <=> Thiamin [periplasm]. Thiamin diffusion extracellular to periplasm, no gene assigned.
- ATP [cytosol] + H2O [cytosol] + Thiamin [periplasm] => ADP [cytosol] + H+ [cytosol] + phosphate [cytosol] + Thiamin [cytosol]. thiamine transport via ABC system, periplasmatic, no gene assigned.
- Thiamin [cytosol] => Thiamin [periplasm]. Thiamine export via diffusion, periplasmatic, no gene assigned.
- L-threonine [extracellular space] <=> L-threonine [periplasm]. L-threonine diffusion extracellular to periplasm, no gene assigned.
- H+ [periplasm] + L-threonine [periplasm] <=> H+ [cytosol] + L-threonine [cytosol]. L-threonine reversible transport via proton symport, periplasmatic, no gene assigned.
- thiomethyl-sulphoxide-conjugate-acetaminophen [cytosol] => thiomethyl-sulphoxide-conjugate-acetaminophen [periplasm]. beta-glucuronidase reaction product export thiomethyl-sulphoxide-conjugate-acetaminophen, periplasmatic, no gene assigned.
- thiomethyl-sulphoxide-conjugate-acetaminophen [extracellular space] <=> thiomethyl-sulphoxide-conjugate-acetaminophen [periplasm]. thiomethyl-sulphoxide-conjugate-acetaminophen diffusion extracellular to periplasm, no gene assigned.
- Thymidine [extracellular space] <=> Thymidine [periplasm]. Thymidine diffusion extracellular to periplasm, no gene assigned.
- H+ [periplasm] + Thymidine [periplasm] <=> H+ [cytosol] + Thymidine [cytosol]. Thymidine Transport in via Proton Symport Reversible, periplasmatic, no gene assigned.
- Sodium [periplasm] + Thymidine [periplasm] => Sodium [cytosol] + Thymidine [cytosol]. Thymidine Transport in via Sodium Symport, periplasmatic, no gene assigned.
- Tolfenamic Acid 1A [cytosol] => Tolfenamic Acid 1A [periplasm]. beta-glucuronidase reaction product export Tolfenamic Acid 1A, periplasmatic, no gene assigned.
- Tolfenamic Acid 1A [extracellular space] <=> Tolfenamic Acid 1A [periplasm]. Tolfenamic Acid 1A diffusion extracellular to periplasm, no gene assigned.
- Tolfenamic Acid 1B [cytosol] => Tolfenamic Acid 1B [periplasm]. beta-glucuronidase reaction product export Tolfenamic Acid 1B, periplasmatic, no gene assigned.
- Tolfenamic Acid 1B [extracellular space] <=> Tolfenamic Acid 1B [periplasm]. Tolfenamic Acid 1B diffusion extracellular to periplasm, no gene assigned.
- Tolfenamic Acid 1X [cytosol] => Tolfenamic Acid 1X [periplasm]. beta-glucuronidase reaction product export Tolfenamic Acid 1X, periplasmatic, no gene assigned.
- Tolfenamic Acid 1X [extracellular space] <=> Tolfenamic Acid 1X [periplasm]. Tolfenamic Acid 1X diffusion extracellular to periplasm, no gene assigned.
- Tolfenamic Acid 2A [cytosol] => Tolfenamic Acid 2A [periplasm]. beta-glucuronidase reaction product export Tolfenamic Acid 2A, periplasmatic, no gene assigned.
- Tolfenamic Acid 2A [extracellular space] <=> Tolfenamic Acid 2A [periplasm]. Tolfenamic Acid 2A diffusion extracellular to periplasm, no gene assigned.
- Tolfenamic Acid 2 [cytosol] => Tolfenamic Acid 2 [periplasm]. beta-glucuronidase reaction product export Tolfenamic Acid 2, periplasmatic, no gene assigned.
- Tolfenamic Acid 2 [extracellular space] <=> Tolfenamic Acid 2 [periplasm]. Tolfenamic Acid 2 diffusion extracellular to periplasm, no gene assigned.
- Tolfenamic Acid 3 [cytosol] => Tolfenamic Acid 3 [periplasm]. beta-glucuronidase reaction product export Tolfenamic Acid 3, periplasmatic, no gene assigned.
- Tolfenamic Acid 3 [extracellular space] <=> Tolfenamic Acid 3 [periplasm]. Tolfenamic Acid 3 diffusion extracellular to periplasm, no gene assigned.
- Tolfenamic Acid 4 [cytosol] => Tolfenamic Acid 4 [periplasm]. beta-glucuronidase reaction product export Tolfenamic Acid 4, periplasmatic, no gene assigned.
- Tolfenamic Acid 4 [extracellular space] <=> Tolfenamic Acid 4 [periplasm]. Tolfenamic Acid 4 diffusion extracellular to periplasm, no gene assigned.
- N-(2-Hydroxymethyl-3-Chlorophenyl)-Anthranilic Acid [extracellular space] <=> N-(2-Hydroxymethyl-3-Chlorophenyl)-Anthranilic Acid [periplasm]. N-(2-Hydroxymethyl-3-Chlorophenyl)-Anthranilic Acid  diffusion extracellular to periplasm, no gene assigned.
- H+ [periplasm] + N-(2-Hydroxymethyl-3-Chlorophenyl)-Anthranilic Acid [periplasm] => H+ [cytosol] + N-(2-Hydroxymethyl-3-Chlorophenyl)-Anthranilic Acid [cytosol]. Glucuronate transport in via proton symport N-(2-Hydroxymethyl-3-Chlorophenyl)-Anthranilic Acid, periplasmatic, no gene assigned.
- N-(2-Hydroxymethyl-3-Chloro-4-Hydroxyphenyl)-Anthranilic Acid [extracellular space] <=> N-(2-Hydroxymethyl-3-Chloro-4-Hydroxyphenyl)-Anthranilic Acid [periplasm]. N-(2-Hydroxymethyl-3-Chloro-4-Hydroxyphenyl)-Anthranilic Acid  diffusion extracellular to periplasm, no gene assigned.
- H+ [periplasm] + N-(2-Hydroxymethyl-3-Chloro-4-Hydroxyphenyl)-Anthranilic Acid [periplasm] => H+ [cytosol] + N-(2-Hydroxymethyl-3-Chloro-4-Hydroxyphenyl)-Anthranilic Acid [cytosol]. Glucuronate transport in via proton symport N-(2-Hydroxymethyl-3-Chloro-4-Hydroxyphenyl)-Anthranilic Acid, periplasmatic, no gene assigned.
- N-(2-Formyl-3-Chlorophenyl) Anthranilic Acid [extracellular space] <=> N-(2-Formyl-3-Chlorophenyl) Anthranilic Acid [periplasm]. N-(2-Formyl-3-Chlorophenyl) Anthranilic Acid  diffusion extracellular to periplasm, no gene assigned.
- H+ [periplasm] + N-(2-Formyl-3-Chlorophenyl) Anthranilic Acid [periplasm] => H+ [cytosol] + N-(2-Formyl-3-Chlorophenyl) Anthranilic Acid [cytosol]. Glucuronate transport in via proton symport N-(2-Formyl-3-Chlorophenyl) Anthranilic Acid, periplasmatic, no gene assigned.
- Tolfenamic Acid M4A [extracellular space] <=> Tolfenamic Acid M4A [periplasm]. Tolfenamic Acid M4A diffusion extracellular to periplasm, no gene assigned.
- H+ [periplasm] + Tolfenamic Acid M4A [periplasm] => H+ [cytosol] + Tolfenamic Acid M4A [cytosol]. Glucuronate transport in via proton symport Tolfenamic Acid M4A, periplasmatic, no gene assigned.
- N-(2-Methyl-3- Chloro-4-Hydroxyphenyl)-Anthranilic Acid [extracellular space] <=> N-(2-Methyl-3- Chloro-4-Hydroxyphenyl)-Anthranilic Acid [periplasm]. N-(2-Methyl-3- Chloro-4-Hydroxyphenyl)-Anthranilic Acid  diffusion extracellular to periplasm, no gene assigned.
- H+ [periplasm] + N-(2-Methyl-3- Chloro-4-Hydroxyphenyl)-Anthranilic Acid [periplasm] => H+ [cytosol] + N-(2-Methyl-3- Chloro-4-Hydroxyphenyl)-Anthranilic Acid [cytosol]. Glucuronate transport in via proton symport N-(2-Methyl-3- Chloro-4-Hydroxyphenyl)-Anthranilic Acid, periplasmatic, no gene assigned.
- Tolfenamic Acid M5A [extracellular space] <=> Tolfenamic Acid M5A [periplasm]. Tolfenamic Acid M5A diffusion extracellular to periplasm, no gene assigned.
- H+ [periplasm] + Tolfenamic Acid M5A [periplasm] => H+ [cytosol] + Tolfenamic Acid M5A [cytosol]. Glucuronate transport in via proton symport Tolfenamic Acid M5A, periplasmatic, no gene assigned.
- Tolfenamic Acid M5B [extracellular space] <=> Tolfenamic Acid M5B [periplasm]. Tolfenamic Acid M5B diffusion extracellular to periplasm, no gene assigned.
- H+ [periplasm] + Tolfenamic Acid M5B [periplasm] => H+ [cytosol] + Tolfenamic Acid M5B [cytosol]. Glucuronate transport in via proton symport Tolfenamic Acid M5B, periplasmatic, no gene assigned.
- N-(2-Methyl-3-Chloro-5-Hydroxyphenyl)-Anthranilic Acid [extracellular space] <=> N-(2-Methyl-3-Chloro-5-Hydroxyphenyl)-Anthranilic Acid [periplasm]. N-(2-Methyl-3-Chloro-5-Hydroxyphenyl)-Anthranilic Acid  diffusion extracellular to periplasm, no gene assigned.
- H+ [periplasm] + N-(2-Methyl-3-Chloro-5-Hydroxyphenyl)-Anthranilic Acid [periplasm] => H+ [cytosol] + N-(2-Methyl-3-Chloro-5-Hydroxyphenyl)-Anthranilic Acid [cytosol]. Glucuronate transport in via proton symport N-(2-Methyl-3-Chloro-5-Hydroxyphenyl)-Anthranilic Acid, periplasmatic, no gene assigned.
- N-(2-Methyl-3-Chloro-5-Hydroxyphenyl)-Anthranilic Acid [cytosol] => N-(2-Methyl-3-Chloro-5-Hydroxyphenyl)-Anthranilic Acid [periplasm]. beta-glucuronidase reaction product export N-(2-Methyl-3-Chloro-5-Hydroxyphenyl)-Anthranilic Acid, periplasmatic, no gene assigned.
- N-(2-Carboxy-3-Chlorophenyl)-Anthranilic Acid [extracellular space] <=> N-(2-Carboxy-3-Chlorophenyl)-Anthranilic Acid [periplasm]. N-(2-Carboxy-3-Chlorophenyl)-Anthranilic Acid  diffusion extracellular to periplasm, no gene assigned.
- H+ [periplasm] + N-(2-Carboxy-3-Chlorophenyl)-Anthranilic Acid [periplasm] => H+ [cytosol] + N-(2-Carboxy-3-Chlorophenyl)-Anthranilic Acid [cytosol]. Glucuronate transport in via proton symport N-(2-Carboxy-3-Chlorophenyl)-Anthranilic Acid, periplasmatic, no gene assigned.
- N-(2-Methyl-3-Chloro-4-Metoxyphenyl)-Anthranilic Acid [extracellular space] <=> N-(2-Methyl-3-Chloro-4-Metoxyphenyl)-Anthranilic Acid [periplasm]. N-(2-Methyl-3-Chloro-4-Metoxyphenyl)-Anthranilic Acid  diffusion extracellular to periplasm, no gene assigned.
- H+ [periplasm] + N-(2-Methyl-3-Chloro-4-Metoxyphenyl)-Anthranilic Acid [periplasm] => H+ [cytosol] + N-(2-Methyl-3-Chloro-4-Metoxyphenyl)-Anthranilic Acid [cytosol]. Glucuronate transport in via proton symport N-(2-Methyl-3-Chloro-4-Metoxyphenyl)-Anthranilic Acid, periplasmatic, no gene assigned.
- Tolfenamic Acid [cytosol] => Tolfenamic Acid [periplasm]. beta-glucuronidase reaction product export Tolfenamic Acid, periplasmatic, no gene assigned.
- Tolfenamic Acid [extracellular space] <=> Tolfenamic Acid [periplasm]. Tolfenamic Acid diffusion extracellular to periplasm, no gene assigned.
- Telmisartan Glucuronide [extracellular space] <=> Telmisartan Glucuronide [periplasm]. Telmisartan Glucuronide diffusion extracellular to periplasm, no gene assigned.
- H+ [periplasm] + Telmisartan Glucuronide [periplasm] => H+ [cytosol] + Telmisartan Glucuronide [cytosol]. Glucuronate transport in via proton symport Telmisartan Glucuronide, periplasmatic, no gene assigned.
- Telmisartan [cytosol] => Telmisartan [periplasm]. beta-glucuronidase reaction product export Telmisartan, periplasmatic, no gene assigned.
- Telmisartan [extracellular space] <=> Telmisartan [periplasm]. Telmisartan diffusion extracellular to periplasm, no gene assigned.
- thiomethyl-conjugate-acetaminophen [cytosol] => thiomethyl-conjugate-acetaminophen [periplasm]. beta-glucuronidase reaction product export thiomethyl-conjugate-acetaminophen, periplasmatic, no gene assigned.
- thiomethyl-conjugate-acetaminophen [extracellular space] <=> thiomethyl-conjugate-acetaminophen [periplasm]. thiomethyl-conjugate-acetaminophen diffusion extracellular to periplasm, no gene assigned.
- Trimethylamine N-oxide [extracellular space] <=> Trimethylamine N-oxide [periplasm]. Trimethylamine N-oxide diffusion extracellular to periplasm, no gene assigned.
- trimethylamine [extracellular space] <=> trimethylamine [periplasm]. trimethylamine diffusion extracellular to periplasm, no gene assigned.
- Tolcapone N-Acetyl Amino Glucuronide [extracellular space] <=> Tolcapone N-Acetyl Amino Glucuronide [periplasm]. Tolcapone N-Acetyl Amino Glucuronide diffusion extracellular to periplasm, no gene assigned.
- H+ [periplasm] + Tolcapone N-Acetyl Amino Glucuronide [periplasm] => H+ [cytosol] + Tolcapone N-Acetyl Amino Glucuronide [cytosol]. Glucuronate transport in via proton symport Tolcapone N-Acetyl Amino Glucuronide, periplasmatic, no gene assigned.
- Tolcapone N-Acetyl Amino Metabolite [cytosol] => Tolcapone N-Acetyl Amino Metabolite [periplasm]. beta-glucuronidase reaction product export Tolcapone N-Acetyl Amino Metabolite, periplasmatic, no gene assigned.
- Tolcapone N-Acetyl Amino Metabolite [extracellular space] <=> Tolcapone N-Acetyl Amino Metabolite [periplasm]. Tolcapone N-Acetyl Amino Metabolite diffusion extracellular to periplasm, no gene assigned.
- Tolcapone Amine Glucuronide [extracellular space] <=> Tolcapone Amine Glucuronide [periplasm]. Tolcapone Amine Glucuronide diffusion extracellular to periplasm, no gene assigned.
- H+ [periplasm] + Tolcapone Amine Glucuronide [periplasm] => H+ [cytosol] + Tolcapone Amine Glucuronide [cytosol]. Glucuronate transport in via proton symport Tolcapone Amine Glucuronide, periplasmatic, no gene assigned.
- Tolcapone Amine Derivative [cytosol] => Tolcapone Amine Derivative [periplasm]. beta-glucuronidase reaction product export Tolcapone Amine Derivative, periplasmatic, no gene assigned.
- Tolcapone Amine Derivative [extracellular space] <=> Tolcapone Amine Derivative [periplasm]. Tolcapone Amine Derivative diffusion extracellular to periplasm, no gene assigned.
- Tolcapone 3-Beta-D-Glucuronide [extracellular space] <=> Tolcapone 3-Beta-D-Glucuronide [periplasm]. Tolcapone 3-Beta-D-Glucuronide diffusion extracellular to periplasm, no gene assigned.
- H+ [periplasm] + Tolcapone 3-Beta-D-Glucuronide [periplasm] => H+ [cytosol] + Tolcapone 3-Beta-D-Glucuronide [cytosol]. Glucuronate transport in via proton symport Tolcapone 3-Beta-D-Glucuronide, periplasmatic, no gene assigned.
- Tolcapone [cytosol] => Tolcapone [periplasm]. beta-glucuronidase reaction product export Tolcapone?Ñ?è, periplasmatic, no gene assigned.
- Tolcapone [extracellular space] <=> Tolcapone [periplasm]. Tolcapone?Ñ?è diffusion extracellular to periplasm, no gene assigned.
- Tempol Hydroxylamine [cytosol] => Tempol Hydroxylamine [periplasm]. beta-glucuronidase reaction product export Tempol Hydroxylamine, periplasmatic, no gene assigned.
- Tempol Hydroxylamine [extracellular space] <=> Tempol Hydroxylamine [periplasm]. Tempol Hydroxylamine diffusion extracellular to periplasm, no gene assigned.
- Tempol 1-O-Glucuronide And 4-O-Glucoside [extracellular space] <=> Tempol 1-O-Glucuronide And 4-O-Glucoside [periplasm]. Tempol 1-O-Glucuronide And 4-O-Glucoside diffusion extracellular to periplasm, no gene assigned.
- H+ [periplasm] + Tempol 1-O-Glucuronide And 4-O-Glucoside [periplasm] => H+ [cytosol] + Tempol 1-O-Glucuronide And 4-O-Glucoside [cytosol]. Glucuronate transport in via proton symport Tempol 1-O-Glucuronide And 4-O-Glucoside, periplasmatic, no gene assigned.
- Tempol 4-O-Glucuronide [extracellular space] <=> Tempol 4-O-Glucuronide [periplasm]. Tempol 4-O-Glucuronide diffusion extracellular to periplasm, no gene assigned.
- H+ [periplasm] + Tempol 4-O-Glucuronide [periplasm] => H+ [cytosol] + Tempol 4-O-Glucuronide [cytosol]. Glucuronate transport in via proton symport Tempol 4-O-Glucuronide, periplasmatic, no gene assigned.
- Tempol 4-O-Glucoside [cytosol] => Tempol 4-O-Glucoside [periplasm]. beta-glucuronidase reaction product export Tempol 4-O-Glucoside, periplasmatic, no gene assigned.
- Tempol 4-O-Glucoside [extracellular space] <=> Tempol 4-O-Glucoside [periplasm]. Tempol 4-O-Glucoside diffusion extracellular to periplasm, no gene assigned.
- Trehalose [extracellular space] <=> Trehalose [periplasm]. Trehalose diffusion extracellular to periplasm, no gene assigned.
- Phosphoenolpyruvate [cytosol] + Trehalose [periplasm] => Pyruvate [cytosol] + alpha,alpha-Trehalose 6-phosphate [cytosol]. trehalose transport via PEP:Pyr PTS, periplasmatic (EC 2.7.1.69), no gene assigned.
- L-tryptophan [extracellular space] <=> L-tryptophan [periplasm]. L-tryptophan diffusion extracellular to periplasm, no gene assigned.
- H+ [periplasm] + L-tryptophan [periplasm] <=> H+ [cytosol] + L-tryptophan [cytosol]. L-tryptophan reversible transport via proton symport, periplasmatic, no gene assigned.
- thiomethyl-sulphoxide-acetaminophen-glucuronide [extracellular space] <=> thiomethyl-sulphoxide-acetaminophen-glucuronide [periplasm]. thiomethyl-sulphoxide-acetaminophen-glucuronide diffusion extracellular to periplasm, no gene assigned.
- H+ [periplasm] + thiomethyl-sulphoxide-acetaminophen-glucuronide [periplasm] => H+ [cytosol] + thiomethyl-sulphoxide-acetaminophen-glucuronide [cytosol]. Glucuronate transport in via proton symport thiomethyl-sulphoxide-acetaminophen-glucuronide, periplasmatic, no gene assigned.
- thiosulfate(2-) [extracellular space] <=> thiosulfate(2-) [periplasm]. thiosulfate(2-) diffusion extracellular to periplasm, no gene assigned.
- ATP [cytosol] + H2O [cytosol] + thiosulfate(2-) [periplasm] => ADP [cytosol] + H+ [cytosol] + phosphate [cytosol] + thiosulfate(2-) [cytosol]. thiosulfate transport via ABC system, periplasmatic (EC 3.6.3.25), no gene assigned.
- tetradecanoate (n-C14:0) [extracellular space] <=> tetradecanoate (n-C14:0) [periplasm]. tetradecanoate (n-C14:0) diffusion extracellular to periplasm, no gene assigned.
- H+ [periplasm] + tetradecanoate (n-C14:0) [periplasm] => H+ [cytosol] + tetradecanoate (n-C14:0) [cytosol]. Tetradecanoate transport via proton symport, periplasmatic, no gene assigned.
- L-tyrosine [extracellular space] <=> L-tyrosine [periplasm]. L-tyrosine diffusion extracellular to periplasm, no gene assigned.
- H+ [periplasm] + L-tyrosine [periplasm] <=> H+ [cytosol] + L-tyrosine [cytosol]. L-tyrosine reversible transport via proton symport, periplasmatic, no gene assigned.
- uracil [extracellular space] <=> uracil [periplasm]. uracil diffusion extracellular to periplasm, no gene assigned.
- H+ [periplasm] + uracil [periplasm] => H+ [cytosol] + uracil [cytosol]. uracil transport in via proton symport, periplasmatic, no gene assigned.
- Uridine [extracellular space] <=> Uridine [periplasm]. Uridine diffusion extracellular to periplasm, no gene assigned.
- H+ [periplasm] + Uridine [periplasm] <=> H+ [cytosol] + Uridine [cytosol]. Uridine Transport in via Proton Symport Reversible, periplasmatic, no gene assigned.
- Sodium [periplasm] + Uridine [periplasm] => Sodium [cytosol] + Uridine [cytosol]. Uridine Transport in via Sodium Symport, periplasmatic, no gene assigned.
- L-valine [extracellular space] <=> L-valine [periplasm]. L-valine diffusion extracellular to periplasm, no gene assigned.
- ATP [cytosol] + H2O [cytosol] + L-valine [periplasm] => ADP [cytosol] + H+ [cytosol] + phosphate [cytosol] + L-valine [cytosol]. L-valine transport via ABC system, periplasmatic, no gene assigned.
- H+ [periplasm] + L-valine [periplasm] <=> H+ [cytosol] + L-valine [cytosol]. L-valine reversible transport via proton symport, periplasmatic, no gene assigned.
- Xanthine [extracellular space] <=> Xanthine [periplasm]. Xanthine diffusion extracellular to periplasm, no gene assigned.
- H+ [periplasm] + Xanthine [periplasm] => H+ [cytosol] + Xanthine [cytosol]. xanthine transport in via proton symport, periplasmatic, no gene assigned.
- xanthosine [extracellular space] <=> xanthosine [periplasm]. xanthosine diffusion extracellular to periplasm, no gene assigned.
- H+ [periplasm] + xanthosine [periplasm] <=> H+ [cytosol] + xanthosine [cytosol]. Xanthosine transport via proton symport (periplasm), periplasmatic, no gene assigned.
- aldehydo-D-xylose [extracellular space] <=> aldehydo-D-xylose [periplasm]. aldehydo-D-xylose diffusion extracellular to periplasm, no gene assigned.
- ATP [cytosol] + H2O [cytosol] + aldehydo-D-xylose [periplasm] => ADP [cytosol] + H+ [cytosol] + phosphate [cytosol] + aldehydo-D-xylose [cytosol]. D-xylose transport via ABC system, periplasmatic, no gene assigned.
- aldehydo-D-xylose [periplasm] <=> aldehydo-D-xylose [cytosol]. D-Xylose Reversible Transport, periplasmatic, no gene assigned.
- Zinc [extracellular space] <=> Zinc [periplasm]. Zinc diffusion extracellular to periplasm, no gene assigned.
- ATP [cytosol] + H2O [cytosol] + Zinc [periplasm] => ADP [cytosol] + H+ [cytosol] + phosphate [cytosol] + Zinc [cytosol]. zinc transport via ABC system, periplasmatic (EC 3.6.3.5), no gene assigned.